iCre1355_mixo (FarukEfe/McMasterU-iGEM-2025-Modelling): Glyoxylate metabolism
Organism: Chlamydomonas reinhardtii
21 reactions and 36 genes.

1. 2-hydroxy-3-oxopropionate reductase, EC 1.1.1, 1.1.1.60
   (R)-Glycerate + NAD+ <=> 2-Hydroxy-3-oxopropanoate + H+ + NADH  (mitochondria)
   Genes: Cre11.g467617.t1.1

2. ATP citrate synthase
   ATP + Citrate + CoA => Acetyl-CoA + ADP + Oxaloacetate + Phosphate  (cytosol)
   Genes: Cre02.g088600.t1.2 and Cre05.g241850.t1.2

3. Arylformamidase, EC 3.5.1.9
   L-Formylkynurenine + H2O => Formate + L-Kynurenine + H+  (cytosol)
   Genes: Cre02.g119050.t1.1 or Cre02.g119100.t1.2

4. Formate--tetrahydrofolate ligase
   ATP + Formate + 5,6,7,8-Tetrahydrofolate => 10-Formyltetrahydrofolate + ADP + Phosphate  (cytosol)
   Genes: Cre13.g566000.t1.2

5. Formyltetrahydrofolate deformylase
   10-Formyltetrahydrofolate + H2O => Formate + H+ + 5,6,7,8-Tetrahydrofolate  (cytosol)
   Genes: Cre10.g430450.t1.2

6. Formamidase, glyoxysomal, EC 3.5.1.49
   Formamide + H2O => Formate + Ammonium  (glyoxysome)
   Genes: Cre16.g691750.t1.2

7. Glycerate dehydrogenase
   Glyoxylate + H+ + NADH => Glycolate + NAD+  (cytosol)
   Genes: Cre06.g295450.t1.2 or Cre01.g019100.t1.2 or Cre06.g278148.t1.1

8. Glycerate dehydrogenase
   H+ + Hydroxypyruvate + NADH => (R)-Glycerate + NAD+  (cytosol)
   Genes: Cre06.g295450.t1.2 or Cre01.g019100.t1.2 or Cre06.g278148.t1.1

9. Glycerate kinase, EC 2.7.1.31
   ATP + (R)-Glycerate => 3-Phospho-D-glycerate + ADP + H+  (cytosol)
   Genes: Cre12.g542300.t1.2

10. Isocitrate lyase, EC 4.1.3.1
   Isocitrate => Glyoxylate + Succinate  (mitochondria)
   Genes: Cre03.g200250.t1.2 or Cre06.g282800.t1.2

11. malate synthase, mitochondrial, EC 2.3.3.9
   Acetyl-CoA + Glyoxylate + H2O => CoA + H+ + L-Malate  (mitochondria)
   Genes: Cre03.g144807.t1.1

12. Methenyltetrahydrofolate cyclohydrolase, EC 1.5.1.15, 3.5.4.9
   10-Formyltetrahydrofolate + H+ => H2O + 5,10-Methenyltetrahydrofolate  (glyoxysome)
   Genes: Cre03.g162650.t1.2 or Cre03.g182450.t1.2 or Cre17.g698450.t1.2

13. Phosphoglycolate phosphatase, glyoxysomal, EC 3.1.3.18
   2-Phosphoglycolate + H2O => Glycolate + Phosphate  (glyoxysome)
   Genes: Cre03.g168700.t1.2

14. (S)-2-hydroxy-acid oxidase
   Glycolate + O2 => Glyoxylate + Hydrogen peroxide  (glyoxysome)
   Genes: Cre03.g171300.t1.2

15. malate synthase, glyoxysomal
   Acetyl-CoA + Glyoxylate + H2O => CoA + H+ + L-Malate  (glyoxysome)
   Genes: Cre03.g144807.t1.1

16. Ribulose-bisphosphate carboxylase, EC 1.13.11, 4.1.1.39
   O2 + D-Ribulose 1,5-bisphosphate => 2-Phosphoglycolate + 3-Phospho-D-glycerate + 2 H+  (chloroplast)
   Genes: rbcL and (Cre02.g120100.t1.2 or Cre02.g120150.t1.2)

17. acetyl-CoA synthetase, EC 6.2.1.1
   Acetate + ATP + CoA => Acetyl-CoA + AMP + Diphosphate  (cytosol)
   Genes: Cre01.g071662.t1.1

18. malate synthase, chloroplast, EC 2.3.3.9
   Acetyl-CoA + Glyoxylate + H2O => CoA + H+ + L-Malate  (chloroplast)
   Genes: Cre03.g144807.t1.1

19. (FeFe)-hydrogenase, chloroplast, EC 1.12.7.2, 1.12.99.-
   2 Reduced ferredoxin <=> 2 Oxidized ferredoxin + H2 + 2 H+  (chloroplast)
   Genes: (Cre03.g199800.t1.1 or Cre09.g396600.t1.1) and (Cre16.g658400.t1.2 or Cre17.g700950.t1.2 or Cre03.g183850.t1.2 or Cre06.g306350.t1.2 or Cre07.g334800.t1.2 or Cre07.g334800.t2.1)

20. (FeFe)-hydrogenase, cytoplasm, EC 1.12.7.2, 1.12.99.-
   2 Reduced ferredoxin <=> 2 Oxidized ferredoxin + H2 + 2 H+  (cytosol)
   Genes: (Cre03.g199800.t1.1 or Cre09.g396600.t1.1) and (Cre01.g006100.t1.2 or Cre12.g487900.t1.2 or Cre06.g291650.t1.2)

21. (FeFe)-hydrogenase, mitochondria, EC 1.12.7.2, 1.12.99.-
   2 Reduced ferredoxin <=> 2 Oxidized ferredoxin + H2 + 2 H+  (mitochondria)
   Genes: (Cre03.g199800.t1.1 or Cre09.g396600.t1.1) and Cre12.g559950.t1.2

Genes: Cre11.g467617.t1.1, Cre02.g088600.t1.2, Cre05.g241850.t1.2, Cre02.g119050.t1.1, Cre02.g119100.t1.2, Cre16.g691750.t1.2, Cre10.g430450.t1.2, Cre13.g566000.t1.2, Cre12.g542300.t1.2, Cre06.g295450.t1.2, Cre01.g019100.t1.2, Cre06.g278148.t1.1, Cre03.g171300.t1.2, Cre03.g200250.t1.2, Cre06.g282800.t1.2, Cre03.g162650.t1.2, Cre03.g182450.t1.2, Cre17.g698450.t1.2, Cre03.g168700.t1.2, rbcL, Cre02.g120100.t1.2, Cre02.g120150.t1.2, Cre01.g071662.t1.1, Cre03.g144807.t1.1, Cre03.g199800.t1.1, Cre09.g396600.t1.1, Cre16.g658400.t1.2, Cre17.g700950.t1.2, Cre03.g183850.t1.2, Cre06.g306350.t1.2, Cre07.g334800.t1.2, Cre07.g334800.t2.1, Cre01.g006100.t1.2, Cre12.g487900.t1.2, Cre06.g291650.t1.2, Cre12.g559950.t1.2